One subsystem of EMBL GEMs Bacillus jeddahensis JCE, a genome-scale metabolic model of Bacillus jeddahensis JCE: 6 reactions and 7 genes.
The model file names no subsystems; reactions are grouped by the subsystem or pathway that their identifiers have in BiGG, VMH, KEGG or MetaCyc, so a group may be only a fragment of its pathway.

1. L-alanine dehydrogenase, EC 1.4.1.1
   L-Alanine + H2O + NAD+ => H+ + NADH + Ammonium + Pyruvate  (cytosol)
   Genes: WP_040204363.1 or WP_040207654.1

2. Carboxyspermidine dehydrogenase, EC 1.5.1.43
   L-Aspartate 4-semialdehyde + H+ + NADPH + Putrescine => H2O + NADP+ + Carboxyspermidine  (cytosol)
   Genes: WP_040205850.1

3. Carboxynorspermidine decarboxylase, EC 4.1.1.96
   H+ + Carboxyspermidine => CO2 + Spermidine  (cytosol)
   Genes: WP_040205849.1

4. Glutamate synthase (Ferredoxin)
   2-Oxoglutarate + L-Glutamine + 2 H+ + Ferredoxin (reduced form 4:2) => 2 L-Glutamate + Ferredoxin (oxidized form 4:2)  (cytosol)
   Genes: WP_040206470.1

5. Ornithine transacetylase, EC 2.3.1.35
   N2-Acetyl-L-ornithine + L-Glutamate <=> N-Acetyl-L-glutamate + Ornithine  (cytosol)
   Genes: WP_040206514.1 or WP_040209051.1

6. Pyridoxal-5-phosphate synthase
   Glyceraldehyde 3-phosphate + L-Glutamine + Alpha-D-Ribose 5-phosphate => L-Glutamate + H+ + 3 H2O + Phosphate + Pyridoxal 5'-phosphate  (cytosol)

Genes: WP_040204363.1, WP_040207654.1, WP_040205849.1, WP_040205850.1, WP_040206470.1, WP_040206514.1, WP_040209051.1

Subsystem: Amino Acid Metabolism